KBase model GCF_000953475.1: Valine, leucine and isoleucine biosynthesis
Organism: Methylacidiphilum fumariolicum SolV
8 reactions and 6 genes.
The model file names no subsystems; reactions are grouped by the subsystem or pathway that their identifiers have in BiGG, VMH, KEGG or MetaCyc, so a group may be only a fragment of its pathway.

- H2O + Acetyl-CoA + 3-Methyl-2-oxobutanoate → CoA + H+ + 2-Isopropylmalate in the cytosol. acetyl-CoA:3-methyl-2-oxobutanoate C-acetyltransferase (thioester-hydrolysing, carboxymethyl-forming) (EC 2.3.3.13, 4.1.3.12), encoded by MFUMSOLV_RS03680. KEGG R01213.
- 2-Isopropylmalate ⇌ H2O + 2-Isopropylmaleate in the cytosol. 2-Isopropylmalate hydro-lyase (EC 4.2.1.33), encoded by MFUMSOLV_RS04180 or MFUMSOLV_RS04510 or (MFUMSOLV_RS04510 and MFUMSOLV_RS04180). KEGG R03968.
- 3-Isopropylmalate ⇌ H2O + 2-Isopropylmaleate in the cytosol. 3-Isopropylmalate hydro-lyase (EC 4.2.1.33), encoded by MFUMSOLV_RS04180 or MFUMSOLV_RS04510 or (MFUMSOLV_RS04510 and MFUMSOLV_RS04180). KEGG R04001.
- 2-Aceto-2-hydroxybutanoate ⇌ (R)-3-Hydroxy-3-methyl-2-oxopentanoate in the cytosol. (S)-2-Aceto-2-hydroxybutanoate:NADP+ oxidoreductase (isomerizing) (EC 1.1.1.86, 5.4.99.3), encoded by MFUMSOLV_RS03675. KEGG R05069.
- NADP + 2,3-Dihydroxy-3-methylvalerate ⇌ NADPH + H+ + (R)-3-Hydroxy-3-methyl-2-oxopentanoate in the cytosol. (R)-2,3-Dihydroxy-3-methylpentanoate:NADP+ oxidoreductase (isomerizing) (EC 1.1.1.86), encoded by MFUMSOLV_RS03675. KEGG R05068.
- NAD + 3-Isopropylmalate ⇌ NADH + H+ + 2-isopropyl-3-oxosuccinate in the cytosol. 3-Isopropylmalate:NAD+ oxidoreductase (EC 1.1.1.85), encoded by MFUMSOLV_RS04175. KEGG R04426.
- 2,3-Dihydroxy-3-methylvalerate → H2O + 3MOP in the cytosol. (R)-2,3-Dihydroxy-3-methylpentanoate hydro-lyase (EC 4.2.1.9), encoded by MFUMSOLV_RS02080. KEGG R05070.
- NADP + 2,3-Dihydroxy-isovalerate ⇌ NADPH + H+ + 2-Oxo-3-hydroxyisovalerate in the cytosol. (R)-2,3-Dihydroxy-3-methylbutanoate:NADP+ oxidoreductase (isomerizing) (EC 1.1.1.86), encoded by MFUMSOLV_RS03675. KEGG R04440.

Genes: MFUMSOLV_RS03680, MFUMSOLV_RS03675, MFUMSOLV_RS04180, MFUMSOLV_RS04510, MFUMSOLV_RS04175, MFUMSOLV_RS02080